De Novo Triacylglycerol Biosynthesis TG(18:2(9Z,12Z)/16:1(9Z)/20:2(11Z,14Z)) (SMP0159527)

Organism: Bos taurus
Category: Metabolite Pathway / Metabolic
Propagated by homology from SMP0033229

Reactions among these elements
1. Dihydroxyacetone phosphate + NADH => Glycerol 3-phosphate + NAD; enzyme: Glycerol-3-phosphate dehydrogenase [NAD(+)], cytoplasmic (GPD1)
2. Linoleoyl-CoA + Glycerol 3-phosphate => Coenzyme A + LysoPA(18:2(9Z,12Z)/0:0); enzyme: Glycerol-3-phosphate acyltransferase (GNPAT), glycerol-3-phosphate acyltransferase
3. LysoPA(18:2(9Z,12Z)/0:0) + Palmitoleyl-CoA => Coenzyme A + PA(18:2(9Z,12Z)/16:1(9Z)); enzyme: 1-Acyl-sn-glycerol-3-phosphate acyltransferase
4. PA(18:2(9Z,12Z)/16:1(9Z)) + Water => DG(18:2(9Z,12Z)/16:1(9Z)/0:0) + Phosphate; enzyme: Phosphatidate phosphatase
5. DG(18:2(9Z,12Z)/16:1(9Z)/0:0) + Eicosadienoyl-CoA => TG(18:2(9Z,12Z)/16:1(9Z)/20:2(11Z,14Z)) + Coenzyme A; enzyme: Diacylglycerol O-acyltransferase

Proteins
Glycerol-3-phosphate dehydrogenase [NAD(+)], cytoplasmic (GPD1, Q5EA88)

Metabolites
Coenzyme A; DG(18:2(9Z,12Z)/16:1(9Z)/0:0); Dihydroxyacetone phosphate; Eicosadienoyl-CoA; Glycerol 3-phosphate; Hydrogen Ion; Linoleoyl-CoA; LysoPA(18:2(9Z,12Z)/0:0); NAD; NADH; PA(18:2(9Z,12Z)/16:1(9Z)); Palmitoleyl-CoA; Phosphate; TG(18:2(9Z,12Z)/16:1(9Z)/20:2(11Z,14Z)); Water

Summary
A triglyceride (TG, triacylglycerol, TAG, or triacylglyceride) is an ester derived from glycerol and three fatty acids. Triglycerides are the main constituents of body fat in humans and other animals, as well as vegetable fat. They are also present in the blood to enable the bidirectional transference of adipose fat and blood glucose from the liver, and are a major component of human skin oils. (Wikipedia) De novo biosynthesis of triglycerides is also known as the phosphatidic acid pathway, and it is mainly associated with the liver and adipose tissue. All membrane-localized enzymes are coloured dark green in the image. First, dihydroxyacetone phosphate (or glycerone phosphate) from glycolysis is used by the cytosolic enzyme glycerol-3-phosphate dehydrogenase [NAD(+)] to synthesize sn-glycerol 3-phosphate. Second, the mitochondrial outer membrane enzyme glycerol-3-phosphate acyltransferase esterifies an acyl-group to the sn-1 position of sn-glycerol 3-phosphate to form 1-acyl-sn-glycerol 3-phosphate (lysophosphatidic acid or LPA). The next three steps are localized to the endoplasmic reticulum membrane. The enzyme 1-acyl-sn-glycerol-3-phosphate acyltransferase converts LPA into phosphatidic acid (1,2-diacyl-sn-glycerol 3-phosphate) by esterifying an acyl-group to the sn-2 position of the glycerol backbone. Next, magnesium-dependent phosphatidate phosphatase catalyzes the conversion of phosphatidic acid into diacylglycerol. Last, the enzyme diacylglycerol O-acyltransferase synthesizes triacylglycerol from diacylglycerol and a fatty acyl-CoA.

References
PMID 16305752, PMID 16276094, PMID 11860120, PMID 19393038, PMID 11827942, PMID 12077321